Glyoxylate and dicarboxylate metabolism in Alcaligenes faecalis ZD02
Subsystem of EMBL GEMs Alcaligenes faecalis ZD02, a genome-scale metabolic model of Alcaligenes faecalis ZD02. It holds 3 reactions and 7 genes.
The model file names no subsystems; reactions are grouped by the subsystem or pathway that their identifiers have in BiGG, VMH, KEGG or MetaCyc, so a group may be only a fragment of its pathway.

- Glycolate + O2 -> Glyoxylate + Hydrogen peroxide in the cytosol. Glycolate oxidase (EC 1.1.3.15), encoded by UZ73_RS13210 [WP_045929591_1] or (glcF [WP_045931764_1] and glcE [WP_045931765_1] and glcD [WP_045931766_1]).
- Glyoxylate + H2O + NAD+ -> 2 H+ + NADH + Oxalate in the cytosol. Glyoxylate oxidase, encoded by exaC [WP_026484276_1] or UZ73_RS08900 [WP_045930694_1].
- Glycine + H2O + O2 -> Glyoxylate + Hydrogen peroxide + Ammonium in the cytosol. Glycine oxidase (EC 1.4.3.19, 1.4.3.3), encoded by UZ73_RS10650 [WP_081045454_1].